Pathway: Ribosome - Ensifer adhaerens Casida A
KEGG pathway eah03010
Organism: Ensifer adhaerens Casida A (Prokaryotes > Bacteria > Alphaproteobacteria > Ensifer)
Projected from a reference pathway through KEGG orthologs, so not all of it need apply to this organism.
Class: Genetic Information Processing > Translation

## Genes
* FA04_13550: 16S ribosomal RNA [K01977]
* FA04_16090: 16S ribosomal RNA [K01977]
* FA04_18080: 16S ribosomal RNA [K01977]
* FA04_25205: 16S ribosomal RNA [K01977]
* FA04_33005: 16S ribosomal RNA [K01977]
* FA04_13535: 23S ribosomal RNA [K01980]
* FA04_16075: 23S ribosomal RNA [K01980]
* FA04_18095: 23S ribosomal RNA [K01980]
* FA04_25190: 23S ribosomal RNA [K01980]
* FA04_32990: 23S ribosomal RNA [K01980]
* rrf (FA04_13530): 5S ribosomal RNA [K01985]
* rrf (FA04_16070): 5S ribosomal RNA [K01985]
* rrf (FA04_18100): 5S ribosomal RNA [K01985]
* rrf (FA04_25185): 5S ribosomal RNA [K01985]
* rrf (FA04_32985): 5S ribosomal RNA [K01985]
* FA04_18855: 30S ribosomal protein S1 [K02945]
* FA04_06310: 30S ribosomal protein S2 [K02967]
* FA04_05525: 30S ribosomal protein S3 [K02982]
* FA04_07695: 30S ribosomal protein S4 [K02986]
* FA04_05580: 30S ribosomal protein S5 [K02988]
* FA04_04310: 30S ribosomal protein S6 [K02990]
* FA04_05475: 30S ribosomal protein S7 [K02992]
* FA04_05565: 30S ribosomal protein S8 [K02994]
* FA04_04880: 30S ribosomal protein S9 [K02996]
* FA04_05490: 30S ribosomal protein S10 [K02946]
* FA04_05610: 30S ribosomal protein S11 [K02948]
* FA04_05470: 30S ribosomal protein S12 [K02950]
* FA04_05605: 30S ribosomal protein S13 [K02952]
* FA04_05560: 30S ribosomal protein S14 [K02954]
* FA04_18755: 30S ribosomal protein S15 [K02956]
* FA04_17055: 30S ribosomal protein S16 [K02959]
* FA04_05540: 30S ribosomal protein S17 [K02961]
* FA04_04305: 30S ribosomal protein S18 [K02963]
* FA04_05515: 30S ribosomal protein S19 [K02965]
* FA04_19740: 30S ribosomal protein S20 [K02968]
* FA04_10130: 30S ribosomal protein S21 [K02970]
* FA04_15460: 30S ribosomal protein S21 [K02970]
* FA04_05440: 50S ribosomal protein L1 [K02863]
* FA04_05510: 50S ribosomal protein L2 [K02886]
* FA04_05495: 50S ribosomal protein L3 [K02906]
* FA04_05500: 50S ribosomal protein L4 [K02926]
* FA04_05555: 50S ribosomal protein L5 [K02931]
* FA04_05570: 50S ribosomal protein L6 [K02933]
* FA04_04295: 50S ribosomal protein L9 [K02939]
* FA04_05445: 50S ribosomal protein L10 [K02864]
* FA04_05435: 50S ribosomal protein L11 [K02867]
* FA04_05450: 50S ribosomal protein L7/L12 [K02935]
* FA04_04885: 50S ribosomal protein L13 [K02871]
* FA04_05545: 50S ribosomal protein L14 [K02874]
* FA04_05590: 50S ribosomal protein L15 [K02876]
* FA04_05530: 50S ribosomal protein L16 [K02878]
* FA04_05620: 50S ribosomal protein L17 [K02879]
* FA04_05575: 50S ribosomal protein L18 [K02881]
* FA04_17035: 50S ribosomal protein L19 [K02884]
* FA04_19100: 50S ribosomal protein L20 [K02887]
* FA04_16775: 50S ribosomal protein L21 [K02888]
* FA04_05520: 50S ribosomal protein L22 [K02890]
* FA04_05505: 50S ribosomal protein L23 [K02892]
* FA04_05550: 50S ribosomal protein L24 [K02895]
* FA04_12035: 50S ribosomal protein L25/general stress protein Ctc [K02897]
* FA04_16780: 50S ribosomal protein L27 [K02899]
* FA04_14180: 50S ribosomal protein L28 [K02902]
* FA04_05535: 50S ribosomal protein L29 [K02904]
* FA04_05585: 50S ribosomal protein L30 [K02907]
* FA04_15035: 50S ribosomal protein L31 [K02909]
* FA04_17320: 50S ribosomal protein L32 [K02911]
* FA04_05175: 50S ribosomal protein L33 [K02913]
* FA04_19095: 50S ribosomal protein L35 [K02916]
* FA04_15105: 50S ribosomal protein L36 [K02919]
